One subsystem of KBase model GCF_000008565.1, a genome-scale metabolic model of Deinococcus radiodurans R1 = ATCC 13939 = DSM 20539: 85 reactions and 13 genes.
The model file names no subsystems; reactions are grouped by the subsystem or pathway that their identifiers have in BiGG, VMH, KEGG or MetaCyc, so a group may be only a fragment of its pathway.

1. Lysophospholipase L1 (2-acylglycerophosphoethanolamine, n-C16:1) (periplasm), EC 3.1.1.5
   H2O + 1-Acyl-sn-glycero-3-phosphoethanolamine hexadec-9-enoyl ⇌ H+ + Glycerophosphoethanolamine + hexadecenoate  (cytosol)
   Genes: DR_2522 and DR_1537

2. Lysophospholipase L2 (2-acylglycerophosphoethanolamine, n-C12:0), EC 3.1.1.5
   H2O + 2-Acyl-sn-glycero-3-phosphoethanolamine dodecanoyl ⇌ H+ + Glycerophosphoethanolamine + ddca  (cytosol)
   Genes: DR_2522 and DR_1537

3. Lysophospholipase L1 (2-acylglycerophosphoethanolamine, n-C18:1) (periplasm), EC 3.1.1.5
   H2O + L-2-Lysophosphatidylethanolamine ⇌ H+ + Glycerophosphoethanolamine + octadecenoate  (cytosol)
   Genes: DR_2522 and DR_1537

4. Lysophospholipase L2 (2-acylglycerophosphoethanolamine, n-C16:0), EC 3.1.1.5
   H2O + 2-Acyl-sn-glycero-3-phosphoethanolamine (n-C16:0) ⇌ H+ + Palmitate + Glycerophosphoethanolamine  (cytosol)
   Genes: DR_2522 and DR_1537

5. Lysophospholipase L1 (2-acylglycerophosphotidate, n-C16:0) (periplasm), EC 3.1.1.5
   H2O + 1-hexadecanoyl-sn-glycerol 3-phosphate ⇌ 2 H+ + Glycerol-3-phosphate + Palmitate  (cytosol)
   Genes: DR_2522 and DR_1537

6. Lysophospholipase L2 (2-acylglycerophosphotidate, n-C12:0), EC 3.1.1.5
   H2O + 2-dodecanoyl-sn-glycerol 3-phosphate ⇌ 2 H+ + Glycerol-3-phosphate + ddca  (cytosol)
   Genes: DR_2522 and DR_1537

7. Lysophospholipase L1 (2-acylglycerophosphotidate, n-C12:0) (periplasm), EC 3.1.1.5
   H2O + 1-dodecanoyl-sn-glycerol 3-phosphate ⇌ H+ + Glycerol-3-phosphate + ddca  (cytosol)
   Genes: DR_2522 and DR_1537

8. Lysophospholipase L2 (2-acylglycerophosphotidate, n-C18:1), EC 3.1.1.5
   H2O + 2-octadec-11-enoyl-sn-glycerol 3-phosphate ⇌ 2 H+ + Glycerol-3-phosphate + octadecenoate  (cytosol)
   Genes: DR_2522 and DR_1537

9. Glycerophosphodiester phosphodiesterase (Glycerophosphoglycerol), EC 3.1.4.46
   H2O + Glycerophosphoglycerol ⇌ H+ + Glycerol-3-phosphate + Glycerol  (cytosol)
   Genes: DR_B0111 and DR_0542 and DR_2084

10. Lysophospholipase L1 (2-acylglycerophosphotidate, n-C18:1) (periplasm), EC 3.1.1.5
   H2O + 1-octadec-11-enoyl-sn-glycerol 3-phosphate ⇌ 2 H+ + Glycerol-3-phosphate + octadecenoate  (cytosol)
   Genes: DR_2522 and DR_1537

11. sn-Glycerol-3-phosphate:NADP+ 2-oxidoreductase, EC 1.1.1.94
   NADP + Glycerol-3-phosphate ⇌ NADPH + H+ + Glycerone-phosphate  (cytosol)
   Genes: DR_2621

12. sn-Glycerol-3-phosphate:NAD+ 2-oxidoreductase, EC 1.1.1.8, 1.1.1.94
   NAD + Glycerol-3-phosphate ⇌ NADH + H+ + Glycerone-phosphate  (cytosol)
   Genes: DR_2621

13. sn-Glycerol-3-phosphate:(acceptor) 2-oxidoreductase, EC 1.1.5.3, 1.1.99.5
   FAD + H+ + Glycerol-3-phosphate ⇌ Glycerone-phosphate + FADH2  (cytosol)
   Genes: DR_1019

14. glycerol-3-phosphate acyltransferase (C18:0), EC 2.3.1.15
   H+ + Glycerol-3-phosphate + Octadecanoyl-ACP → ACP + 1-octadecanoyl-sn-glycerol 3-phosphate  (cytosol)
   Genes: DR_1996 and DR_2021

15. Lysophospholipase L1 (2-acylglycerophosphotidate, n-C18:0) (periplasm), EC 3.1.1.5
   H2O + 1-octadecanoyl-sn-glycerol 3-phosphate ⇌ H+ + Glycerol-3-phosphate + ocdca  (cytosol)
   Genes: DR_2522 and DR_1537

16. Lysophospholipase L2 (2-acylglycerophosphotidate, n-C18:0), EC 3.1.1.5
   H2O + 2-octadecanoyl-sn-glycerol 3-phosphate ⇌ 2 H+ + Glycerol-3-phosphate + ocdca  (cytosol)
   Genes: DR_2522 and DR_1537

17. Lysophospholipase L2 (2-acylglycerophosphotidate, n-C16:1), EC 3.1.1.5
   H2O + 2-hexadec-9-enoyl-sn-glycerol 3-phosphate ⇌ 2 H+ + Glycerol-3-phosphate + hexadecenoate  (cytosol)
   Genes: DR_2522 and DR_1537

18. glycerol-3-phosphate acyltransferase (C12:0), EC 2.3.1.15
   Glycerol-3-phosphate + Dodecanoyl-ACP → ACP + 1-dodecanoyl-sn-glycerol 3-phosphate  (cytosol)
   Genes: DR_1996 and DR_2021

19. 1-tetradecanoyl-sn-glycerol 3-phosphate O-acyltransferase (n-C12:0), EC 2.3.1.51
   H+ + Dodecanoyl-ACP + 1-dodecanoyl-sn-glycerol 3-phosphate → ACP + 1,2-didodecanoyl-sn-glycerol 3-phosphate  (cytosol)
   Genes: DR_2587

20. CDP-diacylglycerol synthetase (n-C12:0), EC 2.7.7.41
   CTP + 1,2-didodecanoyl-sn-glycerol 3-phosphate ⇌ PPi + H+ + CDP-1,2-didodecanoylglycerol  (cytosol)
   Genes: DR_1509

21. diacylglycerol kinase (n-C12:0), EC 2.7.1.107
   ATP + 1,2-Diacyl-sn-glycerol didodecanoyl ⇌ ADP + 1,2-didodecanoyl-sn-glycerol 3-phosphate  (cytosol)
   Genes: DR_2093

22. Lysophospholipase L2 (2-acylglycerophosphotidate, n-C16:0), EC 3.1.1.5
   H2O + 2-hexadecanoyl-sn-glycerol 3-phosphate ⇌ 2 H+ + Glycerol-3-phosphate + Palmitate  (cytosol)
   Genes: DR_2522 and DR_1537

23. glycerol-3-phosphate acyltransferase (C14:0), EC 2.3.1.15
   Glycerol-3-phosphate + Myristoyl-ACP → ACP + 1-tetradecanoyl-sn-glycerol 3-phosphate  (cytosol)
   Genes: DR_1996 and DR_2021

24. 1-tetradecanoyl-sn-glycerol 3-phosphate O-acyltransferase (n-C14:0), EC 2.3.1.51
   H+ + Myristoyl-ACP + 1-tetradecanoyl-sn-glycerol 3-phosphate → ACP + 1,2-ditetradecanoyl-sn-glycerol 3-phosphate  (cytosol)
   Genes: DR_2587

25. CDP-diacylglycerol synthetase (n-C14:0), EC 2.7.7.41
   CTP + 1,2-ditetradecanoyl-sn-glycerol 3-phosphate ⇌ PPi + H+ + CDP-1,2-ditetradecanoylglycerol  (cytosol)
   Genes: DR_1509

26. diacylglycerol kinase (n-C14:0), EC 2.7.1.107
   ATP + 1,2-Diacyl-sn-glycerol ditetradecanoyl ⇌ ADP + 1,2-ditetradecanoyl-sn-glycerol 3-phosphate  (cytosol)
   Genes: DR_2093

27. Lysophospholipase L1 (2-acylglycerophosphotidate, n-C14:0) (periplasm), EC 3.1.1.5
   H2O + 1-tetradecanoyl-sn-glycerol 3-phosphate ⇌ H+ + Glycerol-3-phosphate + Myristic acid  (cytosol)
   Genes: DR_2522 and DR_1537

28. glycerol-3-phosphate acyltransferase (C18:1), EC 2.3.1.15
   2 H+ + Glycerol-3-phosphate + Octadecenoyl-ACP → ACP + 1-octadec-11-enoyl-sn-glycerol 3-phosphate  (cytosol)
   Genes: DR_1996 and DR_2021

29. 1-octadec-7-enoyl-sn-glycerol 3-phosphate O-acyltransferase (n-C18:1), EC 2.3.1.51
   H+ + Octadecenoyl-ACP + 1-octadec-11-enoyl-sn-glycerol 3-phosphate → ACP + 1,2-dioctadec-11-enoyl-sn-glycerol 3-phosphate  (cytosol)
   Genes: DR_2587

30. diacylglycerol kinase (n-C18:1), EC 2.7.1.107
   ATP + 1,2-Diacyl-sn-glycerol dioctadec-11-enoyl ⇌ ADP + 1,2-dioctadec-11-enoyl-sn-glycerol 3-phosphate  (cytosol)
   Genes: DR_2093

31. CDP-diacylglycerol synthetase (n-C18:1), EC 2.7.7.41
   CTP + 1,2-dioctadec-11-enoyl-sn-glycerol 3-phosphate ⇌ PPi + H+ + CDP-1,2-dioctadec-11-enoylglycerol  (cytosol)
   Genes: DR_1509

32. Lysophospholipase L2 (2-acylglycerophosphotidate, n-C14:0), EC 3.1.1.5
   H2O + 2-tetradecanoyl-sn-glycerol 3-phosphate ⇌ 2 H+ + Glycerol-3-phosphate + Myristic acid  (cytosol)
   Genes: DR_2522 and DR_1537

33. glycerol-3-phosphate acyltransferase (C14:1), EC 2.3.1.15
   2 H+ + Glycerol-3-phosphate + Tetradecenoyl-ACP → ACP + 1-tetradec-7-enoyl-sn-glycerol 3-phosphate  (cytosol)
   Genes: DR_1996 and DR_2021

34. Lysophospholipase L1 (2-acylglycerophosphotidate, n-C14:1) (periplasm), EC 3.1.1.5
   H2O + 1-tetradec-7-enoyl-sn-glycerol 3-phosphate → 2 H+ + Glycerol-3-phosphate + tetradecenoate  (cytosol)
   Genes: DR_2522 and DR_1537

35. glycerol-3-phosphate acyltransferase (C16:1), EC 2.3.1.15
   2 H+ + Glycerol-3-phosphate + Hexadecenoyl-ACP → ACP + 1-hexadec-9-enoyl-sn-glycerol 3-phosphate  (cytosol)
   Genes: DR_1996 and DR_2021

36. 1-hexadec-7-enoyl-sn-glycerol 3-phosphate O-acyltransferase (n-C16:1), EC 2.3.1.51
   H+ + Hexadecenoyl-ACP + 1-hexadec-9-enoyl-sn-glycerol 3-phosphate → ACP + 1,2-dihexadec-9-enoyl-sn-glycerol 3-phosphate  (cytosol)
   Genes: DR_2587

37. CDP-diacylglycerol synthetase (n-C16:1), EC 2.7.7.41
   CTP + 1,2-dihexadec-9-enoyl-sn-glycerol 3-phosphate ⇌ PPi + H+ + CDP-1,2-dihexadec-9-enoylglycerol  (cytosol)
   Genes: DR_1509

38. diacylglycerol kinase (n-C16:1), EC 2.7.1.107
   ATP + 1,2-Diacyl-sn-glycerol dihexadec-9-enoyl ⇌ ADP + 1,2-dihexadec-9-enoyl-sn-glycerol 3-phosphate  (cytosol)
   Genes: DR_2093

39. Lysophospholipase L1 (2-acylglycerophosphotidate, n-C16:1) (periplasm), EC 3.1.1.5
   H2O + 1-hexadec-9-enoyl-sn-glycerol 3-phosphate ⇌ 2 H+ + Glycerol-3-phosphate + hexadecenoate  (cytosol)
   Genes: DR_2522 and DR_1537

40. glycerol-3-phosphate acyltransferase (C16:0), EC 2.3.1.15
   2 H+ + Glycerol-3-phosphate + Palmitoyl-ACP → ACP + 1-hexadecanoyl-sn-glycerol 3-phosphate  (cytosol)
   Genes: DR_1996 and DR_2021

41. 1-hexadecanoyl-sn-glycerol 3-phosphate O-acyltransferase (n-C16:0), EC 2.3.1.51
   H+ + Palmitoyl-ACP + 1-hexadecanoyl-sn-glycerol 3-phosphate → ACP + 1,2-dihexadecanoyl-sn-glycerol 3-phosphate  (cytosol)
   Genes: DR_2587

42. diacylglycerol kinase (n-C16:0), EC 2.7.1.107
   ATP + 1,2-Diacyl-sn-glycerol dihexadecanoyl ⇌ ADP + 1,2-dihexadecanoyl-sn-glycerol 3-phosphate  (cytosol)
   Genes: DR_2093

43. CDP-diacylglycerol synthetase (n-C16:0), EC 2.7.7.41
   CTP + 1,2-dihexadecanoyl-sn-glycerol 3-phosphate ⇌ PPi + H+ + CDP-1,2-dihexadecanoylglycerol  (cytosol)
   Genes: DR_1509

44. Lysophospholipase L1 (2-acylglycerophosphoglycerol, n-C16:1) (periplasm), EC 3.1.1.5
   H2O + 1-Acyl-sn-glycero-3-phosphoglycerol hexadec-9-enoyl ⇌ H+ + Glycerophosphoglycerol + hexadecenoate  (cytosol)
   Genes: DR_2522 and DR_1537

45. Lysophospholipase L2 (2-acylglycerophosphoglycerol, n-C12:0), EC 3.1.1.5
   H2O + 2-Acyl-sn-glycero-3-phosphoglycerol dodecanoyl ⇌ H+ + ddca + Glycerophosphoglycerol  (cytosol)
   Genes: DR_2522 and DR_1537

46. Lysophospholipase L1 (2-acylglycerophosphoethanolamine, n-C12:0) (periplasm), EC 3.1.1.5
   H2O + 1-Acyl-sn-glycero-3-phosphoethanolamine dodecanoyl ⇌ H+ + Glycerophosphoethanolamine + ddca  (cytosol)
   Genes: DR_2522 and DR_1537

47. Lysophospholipase L2 (2-acylglycerophosphoethanolamine, n-C18:1), EC 3.1.1.5
   H2O + 2-Acyl-sn-glycero-3-phosphoethanolamine octadec-11-enoyl ⇌ H+ + Glycerophosphoethanolamine + octadecenoate  (cytosol)
   Genes: DR_2522 and DR_1537

48. Lysophospholipase L2 (2-acylglycerophosphoethanolamine, n-C14:0), EC 3.1.1.5
   H2O + 2-Acyl-sn-glycero-3-phosphoethanolamine tetradecanoyl ⇌ H+ + Glycerophosphoethanolamine + Myristic acid  (cytosol)
   Genes: DR_2522 and DR_1537

49. Lysophospholipase L2 (2-acylglycerophosphoethanolamine, n-C18:0), EC 3.1.1.5
   H2O + 2-Acyl-sn-glycero-3-phosphoethanolamine (n-C18:0) ⇌ H+ + Glycerophosphoethanolamine + ocdca  (cytosol)
   Genes: DR_2522 and DR_1537

50. Lysophospholipase L1 (2-acylglycerophosphoethanolamine, n-C14:0) (periplasm), EC 3.1.1.5
   H2O + 1-Acyl-sn-glycero-3-phosphoethanolamine tetradecanoyl ⇌ H+ + Glycerophosphoethanolamine + Myristic acid  (cytosol)
   Genes: DR_2522 and DR_1537

51. sn-Glycero-3-phosphoethanolamine glycerophosphohydrolase, EC 3.1.4.2, 3.1.4.46
   H2O + Glycerophosphoethanolamine → H+ + Glycerol-3-phosphate + Aminoethanol  (cytosol)
   Genes: DR_B0111 and DR_0542 and DR_2084

52. Lysophospholipase L1 (2-acylglycerophosphoethanolamine, n-C16:0) (periplasm), EC 3.1.1.5
   H2O + 1-Acyl-sn-glycero-3-phosphoethanolamine hexadecanoyl ⇌ H+ + Palmitate + Glycerophosphoethanolamine  (cytosol)
   Genes: DR_2522 and DR_1537

53. Lysophospholipase L1 (2-acylglycerophosphoglycerol, n-C16:0) (periplasm), EC 3.1.1.5
   H2O + 1-Acyl-sn-glycero-3-phosphoglycerol hexadecanoyl ⇌ H+ + Palmitate + Glycerophosphoglycerol  (cytosol)
   Genes: DR_2522 and DR_1537

54. Lysophospholipase L2 (2-acylglycerophosphoglycerol, n-C16:0), EC 3.1.1.5
   H2O + 2-Acyl-sn-glycero-3-phosphoglycerol hexadecanoyl ⇌ H+ + Palmitate + Glycerophosphoglycerol  (cytosol)
   Genes: DR_2522 and DR_1537

55. Lysophospholipase L1 (2-acylglycerophosphoglycerol, n-C18:0) (periplasm), EC 3.1.1.5
   H2O + 1-Acyl-sn-glycero-3-phosphoglycerol octadecanoyl ⇌ H+ + ocdca + Glycerophosphoglycerol  (cytosol)
   Genes: DR_2522 and DR_1537

56. Lysophospholipase L2 (2-acylglycerophosphoglycerol, n-C18:0), EC 3.1.1.5
   H2O + 2-Acyl-sn-glycero-3-phosphoglycerol octadecanoyl ⇌ H+ + ocdca + Glycerophosphoglycerol  (cytosol)
   Genes: DR_2522 and DR_1537

57. Phospholipase A2 (phosphatidylglycerol, n-C18:0) (periplasm), EC 3.1.1.4
   H+ + ocdca + 1-Acyl-sn-glycero-3-phosphoglycerol octadecanoyl → H2O + Phosphatidylglycerol dioctadecanoyl  (cytosol)

58. Lysophospholipase L1 (2-acylglycerophosphoglycerol, n-C14:1) (periplasm), EC 3.1.1.5
   H2O + 1-Acyl-sn-glycero-3-phosphoglycerol tetradec-7-enoyl ⇌ H+ + Glycerophosphoglycerol + tetradecenoate  (cytosol)
   Genes: DR_2522 and DR_1537

59. Lysophospholipase L2 (2-acylglycerophosphoglycerol, n-C14:0), EC 3.1.1.5
   H2O + 2-Acyl-sn-glycero-3-phosphoglycerol tetradecanoyl ⇌ H+ + Glycerophosphoglycerol + Myristic acid  (cytosol)
   Genes: DR_2522 and DR_1537

60. Lysophospholipase L2 (2-acylglycerophosphoglycerol, n-C18:1), EC 3.1.1.5
   H2O + 2-Acyl-sn-glycero-3-phosphoglycerol octadec-11-enoyl ⇌ H+ + Glycerophosphoglycerol + octadecenoate  (cytosol)
   Genes: DR_2522 and DR_1537

61. Lysophospholipase L1 (2-acylglycerophosphoglycerol, n-C12:0) (periplasm), EC 3.1.1.5
   H2O + 1-Acyl-sn-glycero-3-phosphoglycerol dodecanoyl ⇌ H+ + ddca + Glycerophosphoglycerol  (cytosol)
   Genes: DR_2522 and DR_1537

62. Lysophospholipase L1 (2-acylglycerophosphoglycerol, n-C14:0) (periplasm), EC 3.1.1.5
   H2O + 1-Acyl-sn-glycero-3-phosphoglycerol tetradecanoyl ⇌ H+ + Glycerophosphoglycerol + Myristic acid  (cytosol)
   Genes: DR_2522 and DR_1537

63. Lysophospholipase L1 (2-acylglycerophosphoglycerol, n-C18:1) (periplasm), EC 3.1.1.5
   H2O + 1-Acyl-sn-glycero-3-phosphoglycerol octadec-11-enoyl ⇌ H+ + Glycerophosphoglycerol + octadecenoate  (cytosol)
   Genes: DR_2522 and DR_1537

64. Lysophospholipase L2 (2-acylglycerophosphoglycerol, n-C16:1), EC 3.1.1.5
   H2O + 2-Acyl-sn-glycero-3-phosphoglycerol hexadec-9-enoyl ⇌ H+ + Glycerophosphoglycerol + hexadecenoate  (cytosol)
   Genes: DR_2522 and DR_1537

65. Lysophospholipase L2 (2-acylglycerophosphoethanolamine, n-C16:1), EC 3.1.1.5
   H2O + 2-Acyl-sn-glycero-3-phosphoethanolamine hexadec-9-enoyl ⇌ H+ + Glycerophosphoethanolamine + hexadecenoate  (cytosol)
   Genes: DR_2522 and DR_1537

66. Lysophospholipase L1 (2-acylglycerophosphoethanolamine, n-C14:1) (periplasm), EC 3.1.1.5
   H2O + 1-Acyl-sn-glycero-3-phosphoethanolamine tetradec-7-enoyl ⇌ H+ + Glycerophosphoethanolamine + tetradecenoate  (cytosol)
   Genes: DR_2522 and DR_1537

67. 1-tetradec-7-enoyl-sn-glycerol 3-phosphate O-acyltransferase (n-C14:1), EC 2.3.1.51
   H+ + Tetradecenoyl-ACP + 1-tetradec-7-enoyl-sn-glycerol 3-phosphate → ACP + 1,2-ditetradec-7-enoyl-sn-glycerol 3-phosphate  (cytosol)
   Genes: DR_2587

68. diacylglycerol kinase (n-C14:1), EC 2.7.1.107
   ATP + 1,2-Diacyl-sn-glycerol ditetradec-7-enoyl ⇌ ADP + 1,2-ditetradec-7-enoyl-sn-glycerol 3-phosphate  (cytosol)
   Genes: DR_2093

69. CDP-diacylglycerol synthetase (n-C14:1), EC 2.7.7.41
   CTP + 1,2-ditetradec-7-enoyl-sn-glycerol 3-phosphate ⇌ PPi + H+ + CDP-1,2-ditetradec-7-enoylglycerol  (cytosol)
   Genes: DR_1509

70. 1-octadecanoyl-sn-glycerol 3-phosphate O-acyltransferase (n-C18:0), EC 2.3.1.51
   2 H+ + Octadecanoyl-ACP + 1-octadecanoyl-sn-glycerol 3-phosphate → ACP + 1,2-dioctadecanoyl-sn-glycerol 3-phosphate  (cytosol)
   Genes: DR_2587

71. CDP-diacylglycerol synthetase (n-C18:0), EC 2.7.7.41
   CTP + 1,2-dioctadecanoyl-sn-glycerol 3-phosphate ⇌ PPi + H+ + CDP-1,2-dioctadecanoylglycerol  (cytosol)
   Genes: DR_1509

72. Phosphatidylserine syntase (n-C18:0), EC 2.7.8.8
   L-Serine + CDP-1,2-dioctadecanoylglycerol → CMP + 2 H+ + phosphatidylserine dioctadecanoyl  (cytosol)

73. Phosphatidylserine decarboxylase (n-C18:0), EC 4.1.1.65
   2 H+ + phosphatidylserine dioctadecanoyl ⇌ CO2 + phosphatidylethanolamine dioctadecanoyl  (cytosol)
   Genes: DR_1574

74. diacylglycerol kinase (n-C18:0), EC 2.7.1.107
   ATP + 1,2-Diacyl-sn-glycerol dioctadecanoyl ⇌ ADP + 1,2-dioctadecanoyl-sn-glycerol 3-phosphate  (cytosol)
   Genes: DR_2093

75. Phosphatidylserine decarboxylase (n-C14:0), EC 4.1.1.65
   2 H+ + phosphatidylserine ditetradecanoyl ⇌ CO2 + phosphatidylethanolamine ditetradecanoyl  (cytosol)
   Genes: DR_1574

76. sn-Glycero-3-phosphocholine glycerophosphohydrolase, EC 3.1.4.2, 3.1.4.46
   H2O + Glycerophosphocholine → H+ + Glycerol-3-phosphate + Choline  (cytosol)
   Genes: DR_B0111 and DR_0542 and DR_2084

77. Phosphatidylserine decarboxylase (n-C12:0), EC 4.1.1.65
   2 H+ + phosphatidylserine didodecanoyl ⇌ CO2 + phosphatidylethanolamine didodecanoyl  (cytosol)
   Genes: DR_1574

78. Phosphatidylserine decarboxylase (n-C16:1), EC 4.1.1.65
   2 H+ + phosphatidylserine dihexadec-9-enoyl ⇌ CO2 + phosphatidylethanolamine dihexadec-9enoyl  (cytosol)
   Genes: DR_1574

79. Lysophospholipase L2 (2-acylglycerophosphoglycerol, n-C14:1), EC 3.1.1.5
   H2O + 2-Acyl-sn-glycero-3-phosphoglycerol tetradec-7-enoyl → H+ + Glycerophosphoglycerol + tetradecenoate  (cytosol)
   Genes: DR_2522 and DR_1537

80. Phosphatidylserine decarboxylase (n-C16:0), EC 4.1.1.65
   2 H+ + phosphatidylserine dihexadecanoyl ⇌ CO2 + phosphatidylethanolamine dihexadecanoyl  (cytosol)
   Genes: DR_1574

81. Lysophospholipase L2 (2-acylglycerophosphoethanolamine, n-C14:1), EC 3.1.1.5
   H2O + 2-Acyl-sn-glycero-3-phosphoethanolamine tetradec-7-enoyl → H+ + Glycerophosphoethanolamine + tetradecenoate  (cytosol)
   Genes: DR_2522 and DR_1537

82. Lysophospholipase L1 (2-acylglycerophosphoethanolamine, n-C18:0) (periplasm), EC 3.1.1.5
   H2O + H+ + L-2-Lysophosphatidylethanolamine → Glycerophosphoethanolamine + ocdca  (cytosol)
   Genes: DR_2522 and DR_1537

83. Phosphatidylserine decarboxylase (n-C14:1), EC 4.1.1.65
   2 H+ + phosphatidylserine ditetradec-7-enoyl ⇌ CO2 + phosphatidylethanolamine ditetradec-7-enoyl  (cytosol)
   Genes: DR_1574

84. Lysophospholipase L2 (2-acylglycerophosphotidate, n-C14:1), EC 3.1.1.5
   H2O + 2-tetradec-7-enoyl-sn-glycerol 3-phosphate → 2 H+ + Glycerol-3-phosphate + tetradecenoate  (cytosol)
   Genes: DR_2522 and DR_1537

85. Phosphatidylserine decarboxylase (n-C18:1), EC 4.1.1.65
   2 H+ + phosphatidylserine dioctadec-11-enoyl ⇌ CO2 + phosphatidylethanolamine dioctadec-11-enoyl  (cytosol)
   Genes: DR_1574

Genes: DR_2522, DR_1537, DR_2587, DR_2093, DR_1509, DR_B0111, DR_0542, DR_2084, DR_1574, DR_2621, DR_1996, DR_2021, DR_1019

Subsystem: Glycerophospholipid metabolism